KBase model GCF_001583415.1: Sulfur metabolism
Organism: Mycolicibacterium phlei
4 reactions and 5 genes.
The model file names no subsystems; reactions are grouped by the subsystem or pathway that their identifiers have in BiGG, VMH, KEGG or MetaCyc, so a group may be only a fragment of its pathway.

- APS + FADH2 => FAD + AMP + 2 H+ + Sulfite in the cytosol. AMP,sulfite:acceptor oxidoreductase (adenosine-5'-phosphosulfate-forming) (EC 1.8.99.2), encoded by MPHLCCUG_RS14430 and MPHLCCUG_RS14450.
- 3-phosphoadenylylsulfate + trdrd <=> Adenosine 3-5-bisphosphate + H+ + Sulfite + trdox in the cytosol. adenosine 3',5'-bisphosphate,sulfite:oxidized-thioredoxin oxidoreductase (3'-phosphoadenosine-5'-phosphosulfate -forming) (EC 1.8.4.8), encoded by MPHLCCUG_RS17160.
- APS + trdrd => AMP + H+ + Sulfite + trdox in the cytosol. AMP,sulfite:thioredoxin-disulfide oxidoreductase(adenosine-5'-phosphosulfate-forming) (EC 1.8.4.10), encoded by MPHLCCUG_RS17160.
- O2 + FMNH2 + methanesulfonate => H2O + FMN + Formaldehyde + H+ + Sulfite in the cytosol. FMNH2-dependent monooxygenase (methanesulfonate) (EC 1.14.14.34), encoded by MPHLCCUG_RS05605 and MPHLCCUG_RS12575.

Genes: MPHLCCUG_RS14430, MPHLCCUG_RS14450, MPHLCCUG_RS17160, MPHLCCUG_RS05605, MPHLCCUG_RS12575